Benzoate degradation in Meiothermus ruber (strain ATCC 35948 / DSM 1279 / VKM B-1258 / 21)
Subsystem of Path2Models BMID000000140705, a genome-scale metabolic model of Meiothermus ruber (strain ATCC 35948 / DSM 1279 / VKM B-1258 / 21). It holds 19 reactions and 37 genes.
The model assigns no subsystems; reactions are grouped by the KEGG pathway of their KEGG reaction, so a group may be only a fragment of its pathway. Arrows are two-way because the pipeline did not curate directions.

- H2O + crotonoyl-CoA(4-) <-> (S)-3-hydroxybutanoyl-CoA(4-) in the intracellular. (S)-3-Hydroxybutanoyl-CoA hydro-lyase (EC 4.2.1.-, 4.2.1.116, 4.2.1.17, 4.2.1.55), encoded by Mrub_2750 or Mrub_2284 or MetaCyc_GI6U_1246_MONOMER or MetaCyc_GI6U_1838_MONOMER or MetaCyc_GI6U_1839_MONOMER or MetaCyc_GI6U_2158_MONOMER or MetaCyc_GI6U_2797_MONOMER.
- H(+) + acetoacetyl-CoA(4-) + NADPH <-> (S)-3-hydroxybutanoyl-CoA(4-) + NADP(+) in the intracellular. (S)-3-Hydroxybutanoyl-CoA:NADP+ oxidoreductase (EC 1.1.1.157, 1.1.1.35), encoded by Mrub_0423 or Mrub_1329 or Mrub_1466.
- H2O + 3,4-dihydroxybenzoate + NADP(+) <-> H(+) + 4-hydroxybenzoate + dioxygen + NADPH in the intracellular. 4-hydroxybenzoate,NADPH:oxygen oxidoreductase (3-hydroxylating) (EC 1.14.13.2, 1.14.13.33), encoded by Mrub_2682 or MetaCyc_GI6U_2729_MONOMER.
- H2O + 3,4-dihydroxybenzoate + NAD(+) <-> H(+) + NADH(2-) + 4-hydroxybenzoate + dioxygen in the intracellular. 4-hydroxybenzoate,NADH:oxygen oxidoreductase (3-hydroxylating) (EC 1.14.13.33), encoded by Mrub_2682.
- H(+) + NADH(2-) + benzene + dioxygen <-> cis-1,2-dihydrobenzene-1,2-diol + NAD(+) in the intracellular. benzene,NADH:oxygene 1,2-oxidoreductase (EC 1.14.12.3), encoded by Mrub_0780.
- H(+) + NADH(2-) + acetyl-CoA(4-) <-> CoA + acetaldehyde + NAD(+) in the intracellular. acetaldehyde:NAD+ oxidoreductase (CoA-acetylating) (EC 1.2.1.10), encoded by MetaCyc_GI6U_787_MONOMER or MetaCyc_GI6U_1135_MONOMER or MetaCyc_GI6U_1405_MONOMER.
- 2-Hydroxymuconate semialdehyde + H2O + NAD(+) <-> H(+) + NADH(2-) + (3E)-2-oxohex-3-enedioate in the intracellular. 2-Hydroxymuconate semialdehyde:NAD+ 6-oxidoreductase (EC 1.2.1.-, 1.2.1.32, 1.2.1.85), encoded by MetaCyc_GI6U_1364_MONOMER.
- H2O + 2,3-dihydroxybenzenesulfonate + dioxygen <-> 2 H(+) + (3E)-2-oxohex-3-enedioate + HSO(3)(-) in the intracellular. 2,3-dihydroxybenzenesulfonate 2,3-dioxygenase (EC 1.13.11.2), encoded by Mrub_2681 or MetaCyc_GI6U_2728_MONOMER.
- H(+) + (3E)-2-oxohex-3-enedioate <-> CO(2) + 2-Hydroxy-2,4-pentadienoate in the intracellular. 4-Oxalocrotonate carboxy-lyase (EC 4.1.1.77), no gene assigned.
- H(+) + 2-(carboxylatomethyl)-5-oxo-2,5-dihydro-2-furoate(2-) <-> CO(2) + 5-oxo-4,5-dihydro-2-furylacetate in the intracellular. 4-Carboxymuconolactone carboxy-lyase (EC 4.1.1.44), encoded by Mrub_2291 or MetaCyc_GI6U_1286_MONOMER or MetaCyc_GI6U_2335_MONOMER or MetaCyc_GI6U_2739_MONOMER.
- H2O + 5-oxo-4,5-dihydro-2-furylacetate <-> H(+) + 3-oxoadipate in the intracellular. 4-carboxymethylbut-3-en-4-olide enol-lactonohydrolase (EC 3.1.1.24), encoded by Mrub_1673 or Mrub_2691 or MetaCyc_GI6U_2738_MONOMER.
- 2 H(+) + 3-carboxy-cis,cis-muconate(3-) <-> 3,4-dihydroxybenzoate + dioxygen in the intracellular. Protocatechuate:oxygen 3,4-oxidoreductase (decyclizing) (EC 1.13.11.3), encoded by Mrub_2693 or Mrub_2694 or MetaCyc_GI6U_2740_MONOMER or MetaCyc_GI6U_2741_MONOMER.
- H(+) + 2-Hydroxymuconate semialdehyde <-> H(+) + catechol + dioxygen in the intracellular. Catechol:oxygen 2,3-oxidoreductase (decyclizing) (EC 1.13.11.2), encoded by Mrub_2681 or MetaCyc_GI6U_2728_MONOMER.
- CoA + acetoacetyl-CoA(4-) <-> 2 acetyl-CoA(4-) in the intracellular. Acetyl-CoA:acetyl-CoA C-acetyltransferase (EC 2.3.1.16, 2.3.1.9), encoded by Mrub_1323 or Mrub_1917.
- CoA + 3-oxoadipyl-CoA(5-) <-> acetyl-CoA(4-) + succinyl-CoA(5-) in the intracellular. Succinyl-CoA:acetyl-CoA C-acyltransferase (EC 2.3.1.-, 2.3.1.16, 2.3.1.174), encoded by Mrub_2266.
- (1E)-4-oxobut-1-ene-1,2,4-tricarboxylate + H2O <-> 2-hydroxy-4-oxobutane-1,2,4-tricarboxylate in the intracellular. R04399 (EC 4.2.1.-, 4.2.1.83), encoded by Mrub_2678.
- pyruvate + oxaloacetate <-> 2-hydroxy-4-oxobutane-1,2,4-tricarboxylate in the intracellular. 4-carboxy-4-hydroxy-2-oxoadipate oxaloacetate-lyase (pyruvate-forming) (EC 4.1.3.17, 4.1.3.-), encoded by Mrub_2677.
- 2 pyruvate <-> 4-hydroxy-4-methyl-2-oxoglutarate(2-) in the intracellular. 4-hydroxy-4-methyl-2-oxoglutarate pyruvate-lyase (pyruvate-forming) (EC 4.1.3.17), encoded by Mrub_2677.
- H(+) + 3-carboxy-cis,cis-muconate(3-) <-> 2-(carboxylatomethyl)-5-oxo-2,5-dihydro-2-furoate(2-) in the intracellular. 2-Carboxy-2,5-dihydro-5-oxofuran-2-acetate lyase (decyclizing) (EC 5.5.1.2), encoded by Mrub_2695 or MetaCyc_GI6U_2742_MONOMER.

Genes: Mrub_2750, Mrub_2284, MetaCyc_GI6U_1246_MONOMER, MetaCyc_GI6U_1838_MONOMER, MetaCyc_GI6U_1839_MONOMER, MetaCyc_GI6U_2158_MONOMER, MetaCyc_GI6U_2797_MONOMER, Mrub_1323, Mrub_1917, Mrub_0780, Mrub_2682, MetaCyc_GI6U_2729_MONOMER, Mrub_2693, Mrub_2694, MetaCyc_GI6U_2740_MONOMER, MetaCyc_GI6U_2741_MONOMER, Mrub_2678, Mrub_2677, Mrub_2695, MetaCyc_GI6U_2742_MONOMER, Mrub_2291, MetaCyc_GI6U_1286_MONOMER, MetaCyc_GI6U_2335_MONOMER, MetaCyc_GI6U_2739_MONOMER, Mrub_0423, Mrub_1329, Mrub_1466, Mrub_2266, Mrub_1673, Mrub_2691, MetaCyc_GI6U_2738_MONOMER, Mrub_2681, MetaCyc_GI6U_2728_MONOMER, MetaCyc_GI6U_787_MONOMER, MetaCyc_GI6U_1135_MONOMER, MetaCyc_GI6U_1405_MONOMER, MetaCyc_GI6U_1364_MONOMER